Pathway: Taurine and hypotaurine metabolism - Janthinobacterium sp. 17J80-10
KEGG pathway jaj00430
Organism: Janthinobacterium sp. 17J80-10 (Prokaryotes > Bacteria > Betaproteobacteria > Janthinobacterium)
The steps and any description are KEGG's general ones. This genome's genes are matched to them by orthology.
Class: Metabolism > Metabolism of other amino acids

[Phosphate acetyltransferase-acetate kinase pathway, acetyl-CoA => acetate (module M00579, complete in this genome)]
Step 1: Acetyl-CoA <=> Acetyl phosphate. Acetyl-CoA + Orthophosphate <=> CoA + Acetyl phosphate (R00230, EC 2.3.1.8). Catalysed by phosphate acetyltransferase: EKL02_00910.
Step 2: Acetyl phosphate <=> Acetate. ATP + Acetate <=> ADP + Acetyl phosphate (R00315, EC 2.7.2.1). Catalysed by acetate kinase: EKL02_00915.

[Modules complete in this genome]
- Phosphate acetyltransferase-acetate kinase pathway, acetyl-CoA => acetate (M00579)
